Glyoxylate and dicarboxylate metabolism in Fusobacterium nucleatum
Subsystem of 155615.5 (emmamglass/Bacterial_Pathogens_GENRE_Database), a genome-scale metabolic model of Fusobacterium nucleatum. It holds 4 reactions and 5 genes.
The model file names no subsystems; reactions are grouped by the subsystem or pathway that their identifiers have in BiGG, VMH, KEGG or MetaCyc, so a group may be only a fragment of its pathway.
Gene identifiers with a prefix, such as dai:Desaci_1796, appear to be sequence matches in KEGG and can belong to other species.

reaction | equation | compartment | EC | gene rule | PMID
(S)-2-Hydroxy-Acid Oxidase | Glycolate + O2 => Glyoxalate + H2O2 | cytosol | 1.1.3.15 | dai:Desaci_1796 or fnc:HMPREF0946_01218 | -
Glycolate dehydrogenase (NAD) | NAD + Glycolate <=> NADH + Glyoxalate + H+ | cytosol | 1.1.1.26, 1.1.1.29, 1.1.99.14 | fnt:HMPREF0405_00803 | -
(2S)-ethylmalonyl-CoA epimerase | Ethylmalonyl-CoA <=> (2R)-ethylmalonyl-CoA | cytosol | 5.1.99.1 | vil:CFK37_07065 | -
Nad+ Oxidoreductase | NAD + Formate => NADH + CO2 | cytosol | 1.17.1.9, 1.2.1.2 | tos:Theos_1375 | -

Genes: dai:Desaci_1796, fnc:HMPREF0946_01218, fnt:HMPREF0405_00803, vil:CFK37_07065, tos:Theos_1375